Pathway: Biosynthesis of secondary metabolites - Amycolatopsis mediterranei RB (part 2 of 3)
KEGG pathway amz01110
Organism: Amycolatopsis mediterranei RB (Prokaryotes > Bacteria > Actinomycetota > Amycolatopsis)
Projected from a reference pathway through KEGG orthologs, so not all of it need apply to this organism.

[dTDP-D-forosamine biosynthesis (module M00802, partly present)]
3) dTDP-4-oxo-2,6-dideoxy-D-glucose <=> dTDP-4-oxo-2,3,6-trideoxy-D-glucose. dTDP-4-oxo-2,6-dideoxy-D-glucose + Reduced ferredoxin + H+ <=> dTDP-4-oxo-2,3,6-trideoxy-D-glucose + H2O + Oxidized ferredoxin (R08930, EC 4.2.1.164). Catalysed by dTDP-4-dehydro-2,6-dideoxy-D-glucose 3-dehydratase: B737_0637, B737_5355.
4) dTDP-4-oxo-2,3,6-trideoxy-D-glucose <=> dTDP-4-amino-2,3,4,6-tetradeoxy-D-glucose. Reaction R08931. No gene is listed for this step.
5) dTDP-4-amino-2,3,4,6-tetradeoxy-D-glucose <=> dTDP-D-forosamine. Reaction R08932. No gene is listed for this step.

[Ergothioneine biosynthesis, bacteria, histidine => ergothioneine (module M01062, partly present)]
1) L-Glutamate + L-Cysteine => gamma-L-Glutamyl-L-cysteine. ATP + L-Glutamate + L-Cysteine <=> ADP + Orthophosphate + gamma-L-Glutamyl-L-cysteine (R00894, EC 6.3.2.2). Catalysed by glutamate---cysteine ligase: gshA (B737_4905).
2) New starting compound: L-Histidine => Hercynine. L-Histidine + 3 S-Adenosyl-L-methionine + H+ <=> Hercynine + 3 S-Adenosyl-L-homocysteine (R01169, EC 2.1.1.44). Catalysed by L-histidine Nalpha-methyltransferase: B737_4902.
3) gamma-L-Glutamyl-L-cysteine + Hercynine => gamma-L-Glutamyl-S-(hercyn-2-yl)-L-cysteine S-oxide. Hercynine + gamma-L-Glutamyl-L-cysteine + Oxygen <=> gamma-L-Glutamyl-S-(hercyn-2-yl)-L-cysteine S-oxide + H2O (R11013, EC 1.14.99.50). Catalysed by gamma-glutamyl hercynylcysteine S-oxide synthase: B737_4904.
4) gamma-L-Glutamyl-S-(hercyn-2-yl)-L-cysteine S-oxide => S-(Hercyn-2-yl)-L-cysteine S-oxide. gamma-L-Glutamyl-S-(hercyn-2-yl)-L-cysteine S-oxide + H2O <=> S-(Hercyn-2-yl)-L-cysteine S-oxide + L-Glutamate (R11021, EC 3.5.1.118). Catalysed by gamma-glutamyl hercynylcysteine S-oxide hydrolase: B737_4903.
5) S-(Hercyn-2-yl)-L-cysteine S-oxide => Ergothioneine. Reaction R11023. No gene is listed for this step.

[Neocarzinostatin naphthoate moiety biosynthesis, malonyl-CoA => 2-hydroxy-5-methyl-1-naphthoate => 2-hydroxy-7-methoxy-5-methyl-1-naphthoyl-CoA (module M00830, partly present)]
1) Malonyl-CoA <=> 2-Hydroxy-5-methyl-1-naphthoate. Reaction R11125. No gene is listed for this step.
2) 2-Hydroxy-5-methyl-1-naphthoate <=> 2,7-Dihydroxy-5-methyl-1-naphthoate. 2-Hydroxy-5-methyl-1-naphthoate + 2 Reduced ferredoxin + 2 H+ + Oxygen <=> 2,7-Dihydroxy-5-methyl-1-naphthoate + 2 Oxidized ferredoxin + H2O (R10796, EC 1.14.15.31). Catalysed by 2-hydroxy-5-methyl-1-naphthoate 7-hydroxylase: B737_7228.
3) 2,7-Dihydroxy-5-methyl-1-naphthoate <=> 2-Hydroxy-7-methoxy-5-methyl-1-naphthoate. S-Adenosyl-L-methionine + 2,7-Dihydroxy-5-methyl-1-naphthoate <=> S-Adenosyl-L-homocysteine + 2-Hydroxy-7-methoxy-5-methyl-1-naphthoate (R10963, EC 2.1.1.303). Catalysed by 2,7-dihydroxy-5-methyl-1-naphthoate 7-O-methyltransferase: B737_3195.
4) 2-Hydroxy-7-methoxy-5-methyl-1-naphthoate <=> 2-Hydroxy-7-methoxy-5-methyl-1-naphthoyl-CoA. Reaction R10771. No gene is listed for this step.

[Further reactions]
- Malonyl-CoA <=> 3,5,7,9,11,13,15-Heptaoxo-hexadecanoyl-[acp]. 8 Malonyl-CoA + Acyl-carrier protein <=> 3,5,7,9,11,13,15-Heptaoxo-hexadecanoyl-[acp] + 8 CO2 + 8 CoA (R09258, EC 2.3.1.-). Catalysed by minimal PKS ketosynthase (KS/KS alpha): fabF (B737_5370); minimal PKS chain-length factor (CLF/KS beta): fabF (B737_5369); minimal PKS acyl carrier protein: actI (B737_5368).
- 3,5,7,9,11,13,15-Heptaoxo-hexadecanoyl-[acp] <=> 7,9,12-Octaketide intermediate 1 (R09259). Catalysed by minimal PKS ketosynthase (KS/KS alpha): fabF; minimal PKS chain-length factor (CLF/KS beta): fabF; minimal PKS acyl carrier protein: actI.
- 7,9,12-Octaketide intermediate 3 <=> Octaketide bicyclic intermediate. 7,9,12-Octaketide intermediate 3 <=> Octaketide bicyclic intermediate + H2O (R09305, EC 4.-.-.-). Catalysed by cyclase: B737_0396, B737_1360.
- Malonamoyl-[acyl-carrier protein] + Malonyl-CoA <=> 18-Carbamoyl-3,5,7,9,11,13,15,17-octaoxooctadecanoyl-[acp]. Malonamoyl-[acyl-carrier protein] + 8 Malonyl-CoA <=> 18-Carbamoyl-3,5,7,9,11,13,15,17-octaoxooctadecanoyl-[acp] + 8 CO2 + 8 CoA (R11516, EC 2.3.1.260). Catalysed by minimal PKS ketosynthase (KS/KS alpha): fabF; minimal PKS chain-length factor (CLF/KS beta): fabF; minimal PKS acyl carrier protein: actI.
- Malonyl-CoA <=> 3,5,7,9,11,13,15,17,19-Nonaoxo-eicosanoyl-[acp]. 10 Malonyl-CoA + Acyl-carrier protein <=> 3,5,7,9,11,13,15,17,19-Nonaoxo-eicosanoyl-[acp] + 10 CO2 + 10 CoA (R06643, EC 2.3.1.235, 2.3.1.-). Catalysed by minimal PKS ketosynthase (KS/KS alpha): fabF; minimal PKS chain-length factor (CLF/KS beta): fabF; minimal PKS acyl carrier protein: actI.
- OPC8-CoA <=> trans-2-Enoyl-OPC8-CoA. OPC8-CoA + FAD <=> trans-2-Enoyl-OPC8-CoA + FADH2 (R07888, EC 1.3.3.6). Catalysed by acyl-CoA oxidase: B737_7959.
- 3-Oxo-OPC8-CoA <=> OPC6-CoA. OPC6-CoA + Acetyl-CoA <=> CoA + 3-Oxo-OPC8-CoA (R07891, EC 2.3.1.16). Catalysed by acetyl-CoA acyltransferase: atoB (B737_2523), atoB (B737_3343), atoB (B737_3791), fadA (B737_2604), fadA (B737_3810), fadA (B737_4558), fadA (B737_7081).
- OPC6-CoA <=> trans-2-Enoyl-OPC6-CoA. OPC6-CoA + FAD <=> trans-2-Enoyl-OPC6-CoA + FADH2 (R07892, EC 1.3.3.6). Catalysed by acyl-CoA oxidase: B737_7959.
- 3-Oxo-OPC6-CoA <=> OPC4-CoA. OPC4-CoA + Acetyl-CoA <=> CoA + 3-Oxo-OPC6-CoA (R07895, EC 2.3.1.16). Catalysed by acetyl-CoA acyltransferase: atoB, fadA.
- OPC4-CoA <=> trans-2-Enoyl-OPC4-CoA. OPC4-CoA + FAD <=> trans-2-Enoyl-OPC4-CoA + FADH2 (R07896, EC 1.3.3.6). Catalysed by acyl-CoA oxidase: B737_7959.
- 3-Oxo-OPC4-CoA <=> (+)-7-Isojasmonic acid CoA. (+)-7-Isojasmonic acid CoA + Acetyl-CoA <=> CoA + 3-Oxo-OPC4-CoA (R07899, EC 2.3.1.16). Catalysed by acetyl-CoA acyltransferase: atoB, fadA.
- Acetyl-CoA <=> Acetoacetyl-CoA. 2 Acetyl-CoA <=> CoA + Acetoacetyl-CoA (R00238, EC 2.3.1.16, 2.3.1.9). Catalysed by acetyl-CoA C-acetyltransferase: atoB (B737_1569), atoB, atoB (B737_2528), atoB (B737_6848), atoB (B737_7091), atoB (B737_7776), atoB (B737_7987), atoB (B737_9098); acetyl-CoA acyltransferase: atoB, fadA.
- 2-Phosphoglycolate <=> Glycolate. 2-Phosphoglycolate + H2O <=> Glycolate + Orthophosphate (R01334, EC 3.1.3.18). Catalysed by phosphoglycolate phosphatase: B737_6691, gph (B737_8362).
- Glycolate + Oxygen <=> Glyoxylate + Hydrogen peroxide (R00475, EC 1.1.3.15). Catalysed by glycolate dehydrogenase FAD-linked subunit: glcD (B737_7765), dld (B737_8989).
- Glyoxylate + L-Glutamate <=> 2-Oxoglutarate + Glycine. Glycine + 2-Oxoglutarate <=> Glyoxylate + L-Glutamate (R00372, EC 2.6.1.-). Catalysed by 2-aminoadipate transaminase: avtA (B737_9220).
- Glycine <=> L-Serine. 5,10-Methylenetetrahydrofolate + Glycine + H2O <=> Tetrahydrofolate + L-Serine (R00945, EC 2.1.2.1). Catalysed by glycine hydroxymethyltransferase: glyA (B737_1804), glyA (B737_7442), glyA (B737_8627).
- Hydroxypyruvate <=> D-Glycerate. D-Glycerate + NAD+ <=> Hydroxypyruvate + NADH + H+ (R01388, EC 1.1.1.26). Catalysed by glyoxylate reductase: B737_1837.
- Glycine <=> Ammonia. Glycine + Tetrahydrofolate + NAD+ <=> 5,10-Methylenetetrahydrofolate + Ammonia + CO2 + NADH + H+ (R01221, EC 1.4.1.27). Catalysed by glycine cleavage system P protein (glycine dehydrogenase): gcvP (B737_1801), gcvP (B737_4924); dihydrolipoyl dehydrogenase: pdhD (B737_2150), pdhD (B737_6826); glycine cleavage system T protein (aminomethyltransferase): gcvT (B737_1802); glycine cleavage system H protein: gcvH (B737_1803), gcvH (B737_4932).
- 2-Methoxy-6-all-trans-polyprenyl-1,4-benzoquinol <=> 5-Methoxy-2-methyl-3-(all-trans-polyprenyl)benzene-1,4-diol. S-Adenosyl-L-methionine + 2-Methoxy-6-all-trans-polyprenyl-1,4-benzoquinol <=> S-Adenosyl-L-homocysteine + 5-Methoxy-2-methyl-3-(all-trans-polyprenyl)benzene-1,4-diol (R09737, EC 2.1.1.201). Catalysed by demethylmenaquinone methyltransferase / 2-methoxy-6-polyprenyl-1,4-benzoquinol methylase: ubiE.
- D-Fructose 6-phosphate <=> D-Mannose 6-phosphate. D-Mannose 6-phosphate <=> D-Fructose 6-phosphate (R00772, EC 5.3.1.8). Catalysed by mannose-6-phosphate isomerase: manA (B737_1585), manA (B737_7893).
- D-Mannose 6-phosphate <=> D-Mannose 1-phosphate (R01818, EC 5.4.2.8). Catalysed by phosphomannomutase: B737_0904, manB (B737_7896).
- D-Mannose 1-phosphate <=> GDP-mannose. GTP + D-Mannose 1-phosphate <=> Diphosphate + GDP-mannose (R00885, EC 2.7.7.13). Catalysed by mannose-1-phosphate guanylyltransferase: B737_1013.
- L-Galactose <=> L-Galactono-1,4-lactone. L-Galactose + NAD+ <=> L-Galactono-1,4-lactone + NADH + H+ (R07675, EC 1.1.1.122). Catalysed by D-threo-aldose 1-dehydrogenase: B737_1828, B737_3059.
- Anthranilate <=> Anthraniloyl-CoA. ATP + Anthranilate + CoA <=> AMP + Diphosphate + Anthraniloyl-CoA (R00982, EC 6.2.1.32). Catalysed by 2-aminobenzoate-CoA ligase: acs (B737_3321).
- Anthraniloyl-CoA <=> 2-Methylquinolin-4-ol. Anthraniloyl-CoA + 2 Malonyl-CoA <=> 2-Methylquinolin-4-ol + 3 CO2 + 3 CoA (R12049, EC 2.3.1.-). Catalysed by acyl carrier protein: acpP (B737_2084), acpP (B737_3458), acpP (B737_3587), acpP (B737_3959), B737_3982, acpP (B737_3997), B737_4132, acpP (B737_4551).
- Indoleglycerol phosphate <=> Indole. Indoleglycerol phosphate <=> Indole + D-Glyceraldehyde 3-phosphate (R02340, EC 4.2.1.20). Catalysed by tryptophan synthase alpha chain: trpA; tryptophan synthase beta chain: trpB; tryptophan synthase beta chain: trpB.
- L-Methionine <=> S-Adenosyl-L-methionine. Orthophosphate + Diphosphate + S-Adenosyl-L-methionine <=> ATP + L-Methionine + H2O (R00177, EC 2.5.1.6). Catalysed by S-adenosylmethionine synthetase: metK (B737_2731).
- L-4-Hydroxyphenylglycine + L-Arginine + L-Serine <=> Nocardicin G. 5 ATP + 3 L-4-Hydroxyphenylglycine + L-Arginine + L-Serine + H2O <=> 5 AMP + 5 Diphosphate + Nocardicin G + L-4-Hydroxyphenylglycyl-L-arginine (R10880). Catalysed by MbtH protein: mbtH (B737_3070), mbtH (B737_3988), mbtH (B737_4709), mbtH (B737_4734), mbtH (B737_4971), mbtH (B737_6146).
- O-Phospho-L-serine <=> N-[(2S)-2-Amino-2-carboxyethyl]-L-glutamate. O-Phospho-L-serine + L-Glutamate <=> N-[(2S)-2-Amino-2-carboxyethyl]-L-glutamate + Orthophosphate (R11705, EC 2.5.1.140). Catalysed by N-(2-amino-2-carboxyethyl)-L-glutamate synthase: cysK (B737_3985), cysK (B737_3991), cysK (B737_4736), cysK (B737_6137).
- dTDP-3-methyl-4-oxo-2,6-dideoxy-D-glucose <=> dTDP-3-methyl-4-oxo-2,6-dideoxy-L-allose (R08934, EC 5.1.3.-). Catalysed by 5-epimerase: rfbC (B737_7844).
- dTDP-4-oxo-2,6-dideoxy-D-allose <=> dTDP-4-oxo-2,6-dideoxy-L-mannose (R06433, EC 5.1.3.-). Catalysed by 5-epimerase: rfbC.
- dTDP-3-N,N-dimethylamino-2,3,6-trideoxy-4-keto-D-glucose <=> dTDP-3-N,N-dimethylamino-4-oxo-2,3,6-trideoxy-L-allose (R11046, EC 5.1.3.-). Catalysed by 5-epimerase: rfbC.
- (S)-beta-Tyrosyl-[pcp] <=> (S)-3-Chloro-beta-tyrosyl-[pcp]. (S)-beta-Tyrosyl-[pcp] + FADH2 + Cl- + Oxygen + H+ <=> (S)-3-Chloro-beta-tyrosyl-[pcp] + FAD + 2 H2O (R11368, EC 1.14.19.-). Catalysed by flavin reductase: B737_6757.
- (S)-beta-Tyrosyl-[pcp] <=> 3-(4-Hydroxyphenyl)-3-oxopropanoyl-[pcp] (R11369). Catalysed by PLP-dependent transaminase: B737_6733.
- (R)-2-Aza-beta-tyrosyl-[pcp] <=> (R)-2-Aza-3-chloro-beta-tyrosyl-[pcp]. (R)-2-Aza-beta-tyrosyl-[pcp] + FADH2 + Cl- + Oxygen + H+ <=> (R)-2-Aza-3-chloro-beta-tyrosyl-[pcp] + FAD + 2 H2O (R11393, EC 1.14.19.-). Catalysed by flavin reductase: B737_6757.
- Fe-coproporphyrin III <=> Heme. Fe-coproporphyrin III + 2 Hydrogen peroxide <=> Heme + 2 CO2 + 4 H2O (R11522, EC 1.3.98.5). Catalysed by hydrogen peroxide-dependent heme synthase: B737_2618.
- L-Arogenate <=> L-Phenylalanine. L-Arogenate <=> L-Phenylalanine + H2O + CO2 (R00691, EC 4.2.1.51). Catalysed by prephenate dehydratase: pheA.
- O-Acetyl-L-serine + Hydrogen sulfide <=> L-Cysteine. O-Acetyl-L-serine + Hydrogen sulfide <=> L-Cysteine + Acetate (R00897, EC 2.5.1.47). Catalysed by cysteine synthase: cysK (B737_0506).
- 3-Dehydroshikimate <=> 3,4-Dihydroxybenzoate. 3-Dehydroshikimate <=> 3,4-Dihydroxybenzoate + H2O (R01627, EC 4.2.1.118). Catalysed by 3-dehydroshikimate dehydratase: B737_4309.
- Cadaverine => N-Hydroxycadaverine. Cadaverine + FADH2 + Oxygen <=> N-Hydroxycadaverine + FAD + H2O (R13598, EC 1.14.13.-). Catalysed by putrescine/cadaverine/1,3-diaminopropane N-hydroxylase: iucD (B737_2666).
- trans,trans-Farnesyl diphosphate <=> di-trans,poly-cis-Undecaprenyl diphosphate. trans,trans-Farnesyl diphosphate + 8 Isopentenyl diphosphate <=> di-trans,poly-cis-Undecaprenyl diphosphate + 8 Diphosphate (R06447, EC 2.5.1.31). Catalysed by undecaprenyl diphosphate synthase: uppS (B737_6515).
- trans,trans-Farnesyl diphosphate <=> (1E,4S,5E,7R)-Germacra-1(10),5-dien-11-ol. trans,trans-Farnesyl diphosphate + H2O <=> (1E,4S,5E,7R)-Germacra-1(10),5-dien-11-ol + Diphosphate (R07647, EC 4.2.3.22). Catalysed by germacradienol/geosmin synthase: B737_1318.
- (1E,4S,5E,7R)-Germacra-1(10),5-dien-11-ol <=> Geosmin. (1E,4S,5E,7R)-Germacra-1(10),5-dien-11-ol + H2O <=> Geosmin + Acetone (R09487, EC 4.1.99.16). Catalysed by germacradienol/geosmin synthase: B737_1318.
- S-Farnesyl protein <=> Protein C-terminal S-farnesyl-L-cysteine. S-Farnesyl protein + H2O <=> Protein C-terminal S-farnesyl-L-cysteine + Peptide (R09845, EC 3.4.24.84). Catalysed by STE24 endopeptidase: B737_2001.
- Acyl-carrier protein + Malonyl-CoA <=> Malonyl-[acyl-carrier protein]. Malonyl-CoA + Acyl-carrier protein <=> CoA + Malonyl-[acyl-carrier protein] (R01626, EC 2.3.1.39). Catalysed by [acyl-carrier-protein] S-malonyltransferase: fabD (B737_2086).
- Ultra-long-chain mono-unsaturated trans-2-enoyl-[acyl-carrier protein] <=> Ultra-long-chain mono-unsaturated acyl-[acyl-carrier protein]. Ultra-long-chain mono-unsaturated acyl-[acyl-carrier protein] + NAD+ <=> Ultra-long-chain mono-unsaturated trans-2-enoyl-[acyl-carrier protein] + NADH + H+ (R13269, EC 1.3.1.118). Catalysed by meromycolic acid enoyl-[acyl-carrier protein] reductase: B737_4881.
- Ultra-long-chain di-unsaturated trans-2-enoyl-[acyl-carrier protein] <=> Ultra-long-chain di-unsaturated acyl-[acyl-carrier protein]. Ultra-long-chain di-unsaturated acyl-[acyl-carrier protein] + NAD+ <=> Ultra-long-chain di-unsaturated trans-2-enoyl-[acyl-carrier protein] + NADH + H+ (R13273, EC 1.3.1.118). Catalysed by meromycolic acid enoyl-[acyl-carrier protein] reductase: B737_4881.
- Propanoyl-CoA + Malonyl-CoA <=> 3,5,7,9,11,13,15,17,19-Nonaoxo-henicosanoyl-[acp]. Propanoyl-CoA + 9 Malonyl-CoA + Acyl-carrier protein <=> 3,5,7,9,11,13,15,17,19-Nonaoxo-henicosanoyl-[acp] + 9 CO2 + 9 CoA (R06644, EC 2.3.1.-). Catalysed by minimal PKS ketosynthase (KS/KS alpha): fabF; minimal PKS chain-length factor (CLF/KS beta): fabF; minimal PKS acyl carrier protein: actI.
- Acetyl-CoA <=> Malonyl-CoA. ATP + Acetyl-CoA + HCO3- <=> ADP + Orthophosphate + Malonyl-CoA (R00742, EC 6.4.1.2). Catalysed by acetyl-CoA/propionyl-CoA/long-chain acyl-CoA carboxylase, biotin carboxylase, biotin carboxyl carrier protein: B737_0932.
- Acetaldehyde <=> Acetate. Acetaldehyde + NAD+ + H2O <=> Acetate + NADH + H+ (R00710, EC 1.2.1.3). Catalysed by aldehyde dehydrogenase (NAD+): B737_0879, B737_1393, B737_3788, B737_7025, B737_7101.
- Acetate <=> Acetyl-CoA. ATP + Acetate + CoA <=> AMP + Diphosphate + Acetyl-CoA (R00235, EC 6.2.1.1). Catalysed by acetyl-CoA synthetase: acs (B737_4937), acs (B737_5276), acs (B737_8685).
- Propanoyl-CoA + Acetyl-CoA <=> 2-Methylacetoacetyl-CoA. Propanoyl-CoA + Acetyl-CoA <=> CoA + 2-Methylacetoacetyl-CoA (R00927, EC 2.3.1.16). Catalysed by acetyl-CoA acyltransferase: atoB, fadA.
- cis-beta-D-Glucosyl-2-hydroxycinnamate <=> cis-2-Hydroxycinnamate. cis-beta-D-Glucosyl-2-hydroxycinnamate + H2O <=> cis-2-Hydroxycinnamate + D-Glucose (R04998, EC 3.2.1.21). Catalysed by beta-glucosidase: B737_0937, B737_1288, bglX (B737_1706), B737_3954, B737_4296, bglX (B737_5187), B737_7157, bglX (B737_7268), B737_7462, B737_8484; beta-glucosidase: bglB (B737_0084), bglB (B737_2418), bglB (B737_3813), bglB (B737_5136), bglB (B737_7998), bglB (B737_8241).
- Malonyl-CoA <=> 3-Hydroxyhexadeca-4,6,8,10,12,14-hexaenoyl-[acp]. 8 Malonyl-CoA + 7 NADPH + 7 H+ + Acyl-carrier protein <=> 3-Hydroxyhexadeca-4,6,8,10,12,14-hexaenoyl-[acp] + 8 CoA + 8 CO2 + 6 H2O + 7 NADP+ (R11435). Catalysed by enediyne polyketide synthase: B737_6759.
- 3-Hydroxyhexadeca-4,6,8,10,12,14-hexaenoyl-[acp] <=> 1,3,5,7,9,11,13-Pentadecaheptaene. 3-Hydroxyhexadeca-4,6,8,10,12,14-hexaenoyl-[acp] <=> 1,3,5,7,9,11,13-Pentadecaheptaene + CO2 + Acyl-carrier protein (R11436). Catalysed by enediyne core biosynthesis thioesterase: B737_6758.
- Malonyl-CoA <=> Dodecanoyl-[acyl-carrier protein]. Malonyl-CoA + Acetyl-CoA <=> Dodecanoyl-[acyl-carrier protein] (R11671). Catalysed by 3-oxoacyl-[acyl-carrier protein] reductase: fabG (B737_0208), fabG (B737_1327), B737_1428, fabG (B737_2333), fabG (B737_2975), fabG (B737_3110), fabG (B737_3344), B737_3432, fabG (B737_3770), fabG (B737_3994), B737_5361, B737_5365, B737_5570, fabG (B737_5629), B737_7351, fabG (B737_9097), fabG (B737_9191); [acyl-carrier-protein] S-malonyltransferase: fabD.
- Phosphoenolpyruvate + Glycerone <=> Pyruvate + Glycerone phosphate (R01012, EC 2.7.1.121). Catalysed by phosphoenolpyruvate---glycerone phosphotransferase subunit DhaK: dhaK (B737_7631).
- Pyruvate <=> Phosphoenolpyruvate. ATP + Pyruvate <=> ADP + Phosphoenolpyruvate (R00200, EC 2.7.1.40). Catalysed by pyruvate kinase: pyk (B737_2443).
- Pyruvate <=> Acetyl-CoA. Pyruvate + CoA + NAD+ <=> Acetyl-CoA + CO2 + NADH + H+ (R00209, EC 1.2.1.104). Catalysed by pyruvate dehydrogenase E1 component: aceE (B737_1972), aceE (B737_2097); dihydrolipoyl dehydrogenase: pdhD; pyruvate dehydrogenase E2 component (dihydrolipoyllysine-residue acetyltransferase): sucB (B737_2149).
- Pyruvate <=> Acetyl-CoA. 2 Reduced ferredoxin + Acetyl-CoA + CO2 + 2 H+ <=> 2 Oxidized ferredoxin + Pyruvate + CoA (R01196, EC 1.2.7.11). Catalysed by 2-oxoglutarate/2-oxoacid ferredoxin oxidoreductase subunit alpha: korA (B737_0540); 2-oxoglutarate/2-oxoacid ferredoxin oxidoreductase subunit beta: korB (B737_0539).
- Oxaloacetate <=> Phosphoenolpyruvate. GTP + Oxaloacetate <=> GDP + Phosphoenolpyruvate + CO2 (R00431, EC 4.1.1.32). Catalysed by phosphoenolpyruvate carboxykinase (GTP): pckA (B737_9116).
- Oxaloacetate <=> Phosphoenolpyruvate. ITP + Oxaloacetate <=> IDP + Phosphoenolpyruvate + CO2 (R00726, EC 4.1.1.32). Catalysed by phosphoenolpyruvate carboxykinase (GTP): pckA.
- Sinapyl alcohol <=> Syringyl lignin (R03919, EC 1.11.1.21). Catalysed by catalase-peroxidase: katG (B737_4057).
- Dopamine <=> 3,4-Dihydroxyphenylacetaldehyde. Dopamine + H2O + Oxygen <=> 3,4-Dihydroxyphenylacetaldehyde + Ammonia + Hydrogen peroxide (R04300, EC 1.4.3.4). Catalysed by monoamine oxidase: B737_3442.
- (S)-4-Hydroxymandelate <=> 4-Hydroxyphenylglyoxylate. (S)-4-Hydroxymandelate + Oxygen <=> 4-Hydroxyphenylglyoxylate + Hydrogen peroxide (R06633, EC 1.1.3.46). Catalysed by 4-hydroxymandelate oxidase: B737_0891.
- L-Tyrosine <=> 3-(4-Hydroxyphenyl)pyruvate. L-Tyrosine + 2-Oxoglutarate <=> 3-(4-Hydroxyphenyl)pyruvate + L-Glutamate (R00734, EC 2.6.1.9). Catalysed by histidinol-phosphate aminotransferase: hisC.
- L-Tyrosine <=> 3,4-Dihydroxy-L-phenylalanine. L-Tyrosine + Hydrogen peroxide <=> 3,4-Dihydroxy-L-phenylalanine + H2O (R12611, EC 1.11.2.6). Catalysed by L-tyrosine peroxygenase: B737_5460.
- Coniferyl alcohol <=> Guaiacyl lignin (R02596, EC 1.11.1.21). Catalysed by catalase-peroxidase: katG.
- 4-Coumaryl alcohol <=> p-Hydroxyphenyl lignin (R04007, EC 1.11.1.21). Catalysed by catalase-peroxidase: katG.
- Isopentenyl diphosphate + Geranyl diphosphate <=> 2-cis,6-trans-Farnesyl diphosphate. Geranyl diphosphate + Isopentenyl diphosphate <=> 2-cis,6-trans-Farnesyl diphosphate + Diphosphate (R08528, EC 2.5.1.68). Catalysed by short-chain Z-isoprenyl diphosphate synthase: uppS (B737_7954).
- Dimethylallyl diphosphate <=> tRNA containing 6-isopentenyladenosine. Dimethylallyl diphosphate + tRNA adenine <=> Diphosphate + tRNA containing 6-isopentenyladenosine (R01122, EC 2.5.1.75). Catalysed by tRNA dimethylallyltransferase: miaA (B737_2358).
- Dimethylallyl diphosphate <=> 1-Hydroxy-2-methyl-2-butenyl 4-diphosphate. Dimethylallyl diphosphate + 2 Oxidized ferredoxin + H2O <=> 1-Hydroxy-2-methyl-2-butenyl 4-diphosphate + 2 Reduced ferredoxin + 2 H+ (R08210, EC 1.17.7.4). Catalysed by 4-hydroxy-3-methylbut-2-en-1-yl diphosphate reductase: lytB.
- Menaquinone <=> Menaquinol. Menaquinone + H+ + NADH <=> Menaquinol + NAD+ (R02964, EC 1.6.5.2). Catalysed by NAD(P)H dehydrogenase (quinone): wrbA (B737_6202); NAD(P)H dehydrogenase (quinone): B737_3032, B737_3412, B737_6418.
- 6-Amino-6-deoxyfutalosine <=> Futalosine. 6-Amino-6-deoxyfutalosine + H2O <=> Futalosine + Ammonia (R10695, EC 3.5.4.40). Catalysed by aminodeoxyfutalosine deaminase: add (B737_6184).
- Phylloquinol <=> Phylloquinone. Phylloquinone + NADH + H+ <=> Phylloquinol + NAD+ (R03816, EC 1.6.5.2). Catalysed by NAD(P)H dehydrogenase (quinone): wrbA; NAD(P)H dehydrogenase (quinone): B737_3032, B737_3412, B737_6418.
- L-Valine <=> 3-Methyl-2-oxobutanoic acid. L-Valine + H2O + NAD+ <=> 3-Methyl-2-oxobutanoic acid + Ammonia + NADH + H+ (R01434, EC 1.4.1.23). Catalysed by valine dehydrogenase (NAD+): B737_6856.
- 2-Oxoglutarate <=> Succinyl-CoA. 2 Reduced ferredoxin + Succinyl-CoA + CO2 + 2 H+ <=> 2 Oxidized ferredoxin + 2-Oxoglutarate + CoA (R01197, EC 1.2.7.11, 1.2.7.3). Catalysed by 2-oxoglutarate/2-oxoacid ferredoxin oxidoreductase subunit alpha: korA; 2-oxoglutarate/2-oxoacid ferredoxin oxidoreductase subunit beta: korB.
- 2-Oxoglutarate <=> Succinyl-CoA. 2-Oxoglutarate + CoA + NAD+ <=> Succinyl-CoA + CO2 + NADH + H+ (R08549, EC 1.2.1.105). Catalysed by dihydrolipoyl dehydrogenase: pdhD; multifunctional 2-oxoglutarate metabolism enzyme: kgd (B737_7831).
- L-Glutamate <=> 2-Oxoglutarate. 2 L-Glutamate + NADP+ <=> L-Glutamine + 2-Oxoglutarate + NADPH + H+ (R00114, EC 1.4.1.13). Catalysed by glutamate synthase (NADPH) large chain: gltB (B737_2281), gltB (B737_6928); glutamate synthase (NADPH) small chain: gltD (B737_2282), gltD (B737_6929).
- L-Glutamate <=> L-Glutamyl 5-phosphate. ATP + L-Glutamate <=> ADP + L-Glutamyl 5-phosphate (R00239, EC 2.7.2.11). Catalysed by glutamate 5-kinase: proB (B737_6604).
- L-Glutamate <=> N-Acetyl-L-glutamate. Acetyl-CoA + L-Glutamate <=> CoA + N-Acetyl-L-glutamate (R00259, EC 2.3.1.1). Catalysed by amino-acid N-acetyltransferase: argA (B737_6194); glutamate N-acetyltransferase / amino-acid N-acetyltransferase: argJ (B737_5959); N-acetylglutamate synthase: B737_1021.
- N-Acetyl-L-glutamate <=> N-Acetyl-L-glutamate 5-phosphate. ATP + N-Acetyl-L-glutamate <=> ADP + N-Acetyl-L-glutamate 5-phosphate (R02649, EC 2.7.2.8). Catalysed by acetylglutamate kinase: argB (B737_5958).
- L-Glutamate + L-Aspartate 4-semialdehyde <=> 2-Oxoglutarate + L-2,4-Diaminobutanoate (R06977, EC 2.6.1.76). Catalysed by diaminobutyrate-2-oxoglutarate transaminase: ectB (B737_8466).
- Links L-2,4-Diaminobutanoate and 1,3-Diaminopropane. L-2,4-Diaminobutanoate <=> 1,3-Diaminopropane + CO2 (R07650, EC 4.1.1.86). Catalysed by L-2,4-diaminobutyrate decarboxylase: B737_2665.
- Uroporphyrinogen I <=> Coproporphyrinogen I. Uroporphyrinogen I <=> Coproporphyrinogen I + 4 CO2 (R04972, EC 4.1.1.37). Catalysed by uroporphyrinogen decarboxylase: hemE.
- Coproporphyrinogen III <=> Coproporphyrin III. Coproporphyrinogen III + 3 Oxygen <=> Coproporphyrin III + 3 Hydrogen peroxide (R04178, EC 1.3.3.15). Catalysed by protoporphyrinogen/coproporphyrinogen III oxidase: hemY.
- Protoporphyrin <=> Magnesium protoporphyrin. ATP + Protoporphyrin + Magnesium cation + H2O <=> ADP + Orthophosphate + Magnesium protoporphyrin + 2 H+ (R03877, EC 6.6.1.1). Catalysed by magnesium chelatase subunit D: chlD (B737_6946); magnesium chelatase subunit I: chlI (B737_4875).
- Heme <=> Heme O. Heme + H2O + trans,trans-Farnesyl diphosphate <=> Heme O + Diphosphate (R07411, EC 2.5.1.141). Catalysed by heme o synthase: cyoE (B737_2783).
- Heme O <=> Heme A. Heme O + H2O + 2 Acceptor <=> Heme A + 2 Reduced acceptor (R07412, EC 1.17.99.9). Catalysed by heme a synthase: B737_2796.
- Heme <=> Biliverdin. Heme + 6 Reduced ferredoxin + 3 Oxygen + 6 H+ <=> Biliverdin + Fe2+ + CO + 6 Oxidized ferredoxin + 3 H2O (R11579, EC 1.14.15.20). Catalysed by heme oxygenase (biliverdin-producing, ferredoxin): B737_8348.
- 3-Phospho-D-glycerate <=> 3-Phospho-D-glyceroyl phosphate. ATP + 3-Phospho-D-glycerate <=> ADP + 3-Phospho-D-glyceroyl phosphate (R01512, EC 2.7.2.3). Catalysed by phosphoglycerate kinase: pgk (B737_2772).
- 3-Phospho-D-glycerate <=> 3-Phosphonooxypyruvate. 3-Phospho-D-glycerate + NAD+ <=> 3-Phosphonooxypyruvate + NADH + H+ (R01513, EC 1.1.1.95). Catalysed by D-3-phosphoglycerate dehydrogenase / 2-oxoglutarate reductase: serA (B737_1683).
- L-Serine <=> Pyruvate. L-Serine <=> Pyruvate + Ammonia (R00220, EC 4.3.1.17, 4.3.1.19). Catalysed by L-serine dehydratase: sdaA (B737_1806); threonine dehydratase: ilvA (B737_1624), ilvA (B737_3283), ilvA (B737_5790), ilvA (B737_7980), ilvA (B737_8451).
- L-Serine <=> O-Phospho-L-serine. O-Phospho-L-serine + H2O <=> L-Serine + Orthophosphate (R00582, EC 3.1.3.3). Catalysed by phosphoserine phosphatase: serB (B737_7611).
- O-Phospho-L-serine <=> 3-Phosphonooxypyruvate. O-Phospho-L-serine + 2-Oxoglutarate <=> 3-Phosphonooxypyruvate + L-Glutamate (R04173, EC 2.6.1.52). Catalysed by phosphoserine aminotransferase: serC (B737_8333).
- L-Serine <=> L-Cysteine. L-Serine + Hydrogen sulfide <=> L-Cysteine + H2O (R00891, EC 4.2.1.22). Catalysed by cystathionine beta-synthase: B737_7986.
- L-Serine <=> L-Cystathionine. L-Serine + L-Homocysteine <=> L-Cystathionine + H2O (R01290, EC 4.2.1.22). Catalysed by cystathionine beta-synthase: B737_7986.
- L-Cystathionine <=> L-Homocysteine. L-Cystathionine + H2O <=> L-Homocysteine + Ammonia + Pyruvate (R01286, EC 4.4.1.13). Catalysed by cysteine-S-conjugate beta-lyase: B737_8167.
- L-Homocysteine <=> L-Methionine. 5-Methyltetrahydrofolate + L-Homocysteine <=> Tetrahydrofolate + L-Methionine (R00946, EC 2.1.1.13). Catalysed by 5-methyltetrahydrofolate--homocysteine methyltransferase: metH (B737_4860), metH (B737_5113).
- 2-(2'-Methylthio)ethylmalic acid <=> 3-(2'-Methylthio)ethylmalic acid (R08620, EC 4.2.1.170). Catalysed by 3-isopropylmalate/(R)-2-methylmalate dehydratase large subunit: leuC.
- 2-Oxo-5-methylthiopentanoic acid <=> Homomethionine. 2-Oxo-5-methylthiopentanoic acid + L-Amino acid <=> Homomethionine + 2-Oxo acid (R08622, EC 2.6.1.-). Catalysed by branched-chain amino acid aminotransferase: ilvE.
- D-Glycerate <=> 2-Phospho-D-glycerate. D-Glycerate + ATP <=> 2-Phospho-D-glycerate + ADP (R08572, EC 2.7.1.165). Catalysed by glycerate 2-kinase: glxK (B737_1836), glxK (B737_4534).
- 2-Phospho-D-glycerate <=> Phosphoenolpyruvate. 2-Phospho-D-glycerate <=> Phosphoenolpyruvate + H2O (R00658, EC 4.2.1.11). Catalysed by enolase 1/2/3: eno (B737_8020), eno (B737_8074).
- 2-Phospho-D-glycerate <=> 3-Phospho-D-glycerate (R01518, EC 5.4.2.11). Catalysed by 2,3-bisphosphoglycerate-dependent phosphoglycerate mutase: gpm (B737_0457).
- Ammonia <=> L-Glutamine. L-Glutamine + H2O <=> L-Glutamate + Ammonia (R00256, EC 3.5.1.2, 6.3.5.5). Catalysed by glutaminase: glsA (B737_4545); carbamoyl-phosphate synthase large subunit: carB; carbamoyl-phosphate synthase small subunit: carA; phosphoribosylformylglycinamidine synthase subunit PurQ / glutaminase: purL (B737_8914).
- L-Proline <=> (S)-1-Pyrroline-5-carboxylate. L-Proline + NAD+ <=> (S)-1-Pyrroline-5-carboxylate + NADH + H+ (R01248, EC 1.5.1.2). Catalysed by pyrroline-5-carboxylate reductase: proC (B737_0466).
- L-Proline <=> (S)-1-Pyrroline-5-carboxylate. L-Proline + NADP+ <=> (S)-1-Pyrroline-5-carboxylate + NADPH + H+ (R01251, EC 1.5.1.2). Catalysed by pyrroline-5-carboxylate reductase: proC.
- L-Proline <=> (S)-1-Pyrroline-5-carboxylate. L-Proline + Quinone <=> (S)-1-Pyrroline-5-carboxylate + Hydroquinone (R01253, EC 1.5.5.2). Catalysed by proline dehydrogenase: putA (B737_2635).
- ATP + Glycerol <=> ADP + sn-Glycerol 3-phosphate (R00847, EC 2.7.1.30). Catalysed by glycerol kinase: glpK (B737_0923), glpK (B737_4357), glpK (B737_4360).
- Links sn-Glycerol 3-phosphate and Glycerol. sn-Glycerol 3-phosphate + H2O <=> Glycerol + Orthophosphate (R00841, EC 3.1.3.21). Catalysed by glycerol-1-phosphatase: B737_5946.
- Links D-Glyceraldehyde and D-Glycerate. D-Glyceraldehyde + NAD+ + H2O <=> D-Glycerate + NADH + H+ (R01752, EC 1.2.1.3). Catalysed by aldehyde dehydrogenase (NAD+): B737_0879, B737_1393, B737_3788, B737_7025, B737_7101.
- Links Triacylglycerol and 1,2-Diacyl-sn-glycerol. Triacylglycerol + H2O <=> 1,2-Diacyl-sn-glycerol + Fatty acid (R02250, EC 3.1.1.3). Catalysed by triacylglycerol lipase: B737_1350.
- CDP-diacylglycerol <=> Phosphatidylserine. CDP-diacylglycerol + L-Serine <=> CMP + Phosphatidylserine (R01800, EC 2.7.8.8). Catalysed by CDP-diacylglycerol---serine O-phosphatidyltransferase: pssA (B737_8434).
- Phosphatidylserine <=> Phosphatidylethanolamine. Phosphatidylserine <=> Phosphatidylethanolamine + CO2 (R02055, EC 4.1.1.65). Catalysed by phosphatidylserine decarboxylase: psd (B737_8433).
- Phosphatidate <=> CDP-diacylglycerol. CTP + Phosphatidate <=> Diphosphate + CDP-diacylglycerol (R01799, EC 2.7.7.41). Catalysed by phosphatidate cytidylyltransferase: cdsA (B737_1964).
- Phosphatidate <=> 1-Acyl-sn-glycerol 3-phosphate. Phosphatidate + CoA <=> 1-Acyl-sn-glycerol 3-phosphate + Acyl-CoA (R02241, EC 2.3.1.51). Catalysed by 1-acyl-sn-glycerol-3-phosphate acyltransferase: plsC (B737_1045), plsC (B737_2431), plsC (B737_5914).
- Phosphatidylcholine <=> 1,2-Diacyl-sn-glycerol. Phosphatidylcholine + H2O <=> 1,2-Diacyl-sn-glycerol + Choline phosphate (R01312, EC 3.1.4.3). Catalysed by phospholipase C: plcC (B737_3193), plcC (B737_7478), plcC (B737_8828).
- 1,2-Diacyl-sn-glycerol <=> Phosphatidate. ATP + 1,2-Diacyl-sn-glycerol <=> ADP + Phosphatidate (R02240, EC 2.7.1.107). Catalysed by diacylglycerol kinase (ATP): B737_4820.
- Links Triacylglycerol and 1,2-Diacyl-sn-glycerol. Triacylglycerol + CoA <=> 1,2-Diacyl-sn-glycerol + Acyl-CoA (R02251, EC 2.3.1.20). Catalysed by wax synthase / diacylglycerol O-acyltransferase: B737_2289, B737_2480, B737_7745, B737_7864; diacylglycerol O-acyltransferase / trehalose O-mycolyltransferase / mycolyltransferase Ag85: B737_4430.
- Phosphatidylethanolamine <=> 1,2-Diacyl-sn-glycerol. Phosphatidylethanolamine + H2O <=> 1,2-Diacyl-sn-glycerol + Ethanolamine phosphate (R02052, EC 3.1.4.3). Catalysed by phospholipase C: plcC.
- Phosphatidylethanolamine <=> Phosphatidyl-N-methylethanolamine. S-Adenosyl-L-methionine + Phosphatidylethanolamine <=> S-Adenosyl-L-homocysteine + Phosphatidyl-N-methylethanolamine (R02056, EC 2.1.1.17). Catalysed by phosphatidylethanolamine/phosphatidyl-N-methylethanolamine N-methyltransferase: B737_8097.
- Phosphatidyl-N-methylethanolamine <=> Phosphatidyl-N-dimethylethanolamine. S-Adenosyl-L-methionine + Phosphatidyl-N-methylethanolamine <=> S-Adenosyl-L-homocysteine + Phosphatidyl-N-dimethylethanolamine (R03424, EC 2.1.1.71). Catalysed by phosphatidylethanolamine/phosphatidyl-N-methylethanolamine N-methyltransferase: B737_8097.
- Phosphatidyl-N-dimethylethanolamine <=> Phosphatidylcholine. S-Adenosyl-L-methionine + Phosphatidyl-N-dimethylethanolamine <=> S-Adenosyl-L-homocysteine + Phosphatidylcholine (R01320, EC 2.1.1.71). Catalysed by phosphatidylethanolamine/phosphatidyl-N-methylethanolamine N-methyltransferase: B737_8097.
- ADP <=> ATP. ATP + NDP <=> ADP + Nucleoside triphosphate (R00331, EC 2.7.4.6). Catalysed by nucleoside-diphosphate kinase: ndk (B737_6615).
- L-Ornithine <=> L-Glutamate 5-semialdehyde. L-Ornithine + 2-Oxoglutarate <=> L-Glutamate 5-semialdehyde + L-Glutamate (R00667, EC 2.6.1.13). Catalysed by ornithine--oxo-acid transaminase: rocD (B737_2656).
- L-Glutamate 5-semialdehyde <=> L-Glutamyl 5-phosphate. L-Glutamate 5-semialdehyde + Orthophosphate + NADP+ <=> L-Glutamyl 5-phosphate + NADPH + H+ (R03313, EC 1.2.1.41). Catalysed by glutamate-5-semialdehyde dehydrogenase: proA (B737_6966).
- N-Acetyl-L-glutamate 5-semialdehyde <=> N-Acetyl-L-glutamate 5-phosphate. N-Acetyl-L-glutamate 5-semialdehyde + Orthophosphate + NADP+ <=> N-Acetyl-L-glutamate 5-phosphate + NADPH + H+ (R03443, EC 1.2.1.38). Catalysed by N-acetyl-gamma-glutamyl-phosphate reductase: argC (B737_5960).
- L-Ornithine <=> Putrescine. L-Ornithine <=> Putrescine + CO2 (R00670, EC 4.1.1.17). Catalysed by ornithine decarboxylase: speC (B737_5090), speC (B737_5469).
